P3_C5 (Mvgnu/glyclact): Nucleotides and nucleic acids
Organism: an organism or community that the file does not name
14 reactions and 12 genes.
The model file names no subsystems; reactions are grouped by the subsystem or pathway that their identifiers have in BiGG, VMH, KEGG or MetaCyc, so a group may be only a fragment of its pathway.

- 3 AMP + H2O <=> Adenosine + Phosphate in the cytosol. 3  nucleotidase  3  AMP (EC 3.1.3.6), encoded by BDJHCADA_04078. Rhea 27898, 27899; KEGG R01562; MetaNetX MNXR94935.
- 3 UMP + H2O <=> Phosphate + Uridine in the cytosol. 3  nucleotidase  3  UMP (EC 3.1.3.6), encoded by BDJHCADA_04078 or BDJHCADA_04567. Rhea 27890, 27891; KEGG R01877; MetaNetX MNXR94932.
- 3 CMP + H2O <=> Cytidine + Phosphate in the cytosol. 3  nucleotidase  3  cMP (EC 3.1.3.6), encoded by BDJHCADA_04078 or BDJHCADA_04567. Rhea 27894, 27895; KEGG R02370; MetaNetX MNXR94934.
- Guanosine 3 phosphate + H2O <=> Guanosine + Phosphate in the cytosol. 3  nucleotidase  guanosine 3  phosphate (EC 3.1.3.6), encoded by BDJHCADA_04078 or BDJHCADA_04567. Rhea 27862, 27863; KEGG R02148; MetaNetX MNXR94936.
- ATP + Deoxycytidine => ADP + DCMP + H+ in the cytosol. Deoxycytidine kinase (EC 2.7.1.145, 2.7.1.213, 2.7.1.74), encoded by BDJHCADA_03257 or BDJHCADA_04046. Rhea 46040, 46041; KEGG R01666; MetaNetX MNXR95433.
- ATP + Deoxyinosine => ADP + DIMP C10H12N4O7P + H+ in the cytosol. Deoxyinosine kinase, encoded by BDJHCADA_03256. MetaNetX MNXR97464.
- GTP + NAD+ => GDP + H+ + NADP+ in the cytosol. NAD kinase  GTP (EC 2.7.1.23), encoded by BDJHCADA_04754. MetaNetX MNXR101883.
- DATP + NAD+ => DADP + H+ + NADP+ in the cytosol. NAD kinase  dATP (EC 2.7.1.23), encoded by BDJHCADA_04754. MetaNetX MNXR101884.
- DGTP + NAD+ => DGDP + H+ + NADP+ in the cytosol. NAD kinase  dGTP (EC 2.7.1.23), encoded by BDJHCADA_04754. MetaNetX MNXR101885.
- DCTP + NAD+ => DCDP + H+ + NADP+ in the cytosol. NAD kinase  dCTP (EC 2.7.1.23), encoded by BDJHCADA_04754. MetaNetX MNXR101886.
- DTTP + NAD+ => DTDP + H+ + NADP+ in the cytosol. NAD kinase  dTTP (EC 2.7.1.23), encoded by BDJHCADA_04754. MetaNetX MNXR101887.
- ATP + N2-Formyl-N1-(5-phospho-D-ribosyl)glycinamide + L-Glutamine + H2O => ADP + 2-(Formamido)-N1-(5-phospho-D-ribosyl)acetamidine + L-Glutamate + 2 H+ + Phosphate in the cytosol. Phosphoribosylformylglycinamidine synthase (EC 6.3.5.3), encoded by BDJHCADA_02373 or (BDJHCADA_06147 and BDJHCADA_06148 and BDJHCADA_06149). Rhea 17129, 17130; MetaNetX MNXR138721.
- ATP + 2-(Formamido)-N1-(5-phospho-D-ribosyl)acetamidine => ADP + 5-amino-1-(5-phospho-D-ribosyl)imidazole + H+ + Phosphate in the cytosol. Phosphoribosylaminoimidazole synthetase (EC 6.3.3.1), encoded by BDJHCADA_06152. Rhea 23032, 23033; MetaNetX MNXR138720.
- 2 H2O + O2 + Urate => Allantoin + CO2 + Hydrogen peroxide in the cytosol. Uricase (EC 1.7.3.3), encoded by BDJHCADA_04122. Rhea 30651, 30652; MetaNetX MNXR105159.